Pyrimidine metabolism in Salmonella agona (strain SL483)
Subsystem of Path2Models BMID000000140452, a genome-scale metabolic model of Salmonella agona (strain SL483). It holds 78 reactions and 83 genes.
The model assigns no subsystems; reactions are grouped by the KEGG pathway of their KEGG reaction, so a group may be only a fragment of its pathway. Arrows are two-way because the pipeline did not curate directions.

1. ATP:UMP phosphotransferase, EC 2.7.4.14, 2.7.4.22, 2.7.4.25, 2.7.4.4
   UDP + ADP ⇌ ATP + UMP(2-)  (intracellular)
   Genes: SeAg_B0258 or SeAg_B0986 or MetaCyc_GH9O_279_MONOMER or MetaCyc_GH9O_2533_MONOMER

2. UMP:diphosphate phospho-alpha-D-ribosyltransferase, EC 2.4.2.9
   uracil + 5-phosphoribosyl diphosphate ⇌ diphosphate(3-) + UMP(2-)  (intracellular)
   Genes: SeAg_B2645 or MetaCyc_GH9O_446_MONOMER

3. Orotidine-5'-phosphate:diphosphate phospho-alpha-D-ribosyl-transferase, EC 2.4.2.10
   orotate + 5-phosphoribosyl diphosphate ⇌ diphosphate(3-) + orotidine 5'-phosphate(3-)  (intracellular)
   Genes: SeAg_B3950 or MetaCyc_GH9O_4621_MONOMER

4. orotidine-5'-phosphate carboxy-lyase (UMP-forming), EC 4.1.1.23
   H(+) + orotidine 5'-phosphate(3-) ⇌ CO(2) + UMP(2-)  (intracellular)
   Genes: SeAg_B1442 or MetaCyc_GH9O_1541_MONOMER

5. ATP:uridine 5'-phosphotransferase, EC 2.7.1.48
   H(+) + ADP + UMP(2-) ⇌ uridine + ATP  (intracellular)
   Genes: SeAg_B2249 or MetaCyc_GH9O_904_MONOMER

6. UTP:uridine 5'-phosphotransferase, EC 2.7.1.48
   2 H(+) + UDP + UMP(2-) ⇌ UTP (3-) + uridine  (intracellular)
   Genes: SeAg_B2249

7. GTP:uridine 5'-phosphotransferase, EC 2.7.1.48
   H(+) + uridine + GTP ⇌ H(+) + GDP(2-) + UMP(2-)  (intracellular)
   Genes: SeAg_B2249 or MetaCyc_GH9O_904_MONOMER

8. GTP:cytidine 5'-phosphotransferase, EC 2.7.1.-, 2.7.1.48
   H(+) + cytidine + GTP ⇌ H(+) + GDP(2-) + CMP  (intracellular)
   Genes: SeAg_B2249

9. ITP:uridine 5'-phosphotransferase, EC 2.7.1.48
   2 H(+) + UMP(2-) + IDP ⇌ uridine + ITP(3-)  (intracellular)
   Genes: SeAg_B2249

10. ITP:cytidine 5'-phosphotransferase, EC 2.7.1.48
   2 H(+) + CMP + IDP ⇌ cytidine + ITP(3-)  (intracellular)
   Genes: SeAg_B2249

11. ATP:cytidine 5'-phosphotransferase, EC 2.7.1.-, 2.7.1.48, 2.7.1.76
   H(+) + CMP + ADP ⇌ ATP + cytidine  (intracellular)
   Genes: SeAg_B2249

12. UTP:cytidine 5'-phosphotransferase, EC 2.7.1.48
   2 H(+) + UDP + CMP ⇌ UTP (3-) + cytidine  (intracellular)
   Genes: SeAg_B2249

13. dATP:cytidine 5'-phosphotransferase, EC 2.7.1.48
   H(+) + CMP + dADP ⇌ dATP + cytidine  (intracellular)
   Genes: SeAg_B2249

14. dGTP:cytidine 5'-phosphotransferase, EC 2.7.1.48
   2 H(+) + CMP + dGDP ⇌ cytidine + dGTP(3-)  (intracellular)
   Genes: SeAg_B2249

15. dTTP:cytidine 5'-phosphotransferase, EC 2.7.1.48
   2 H(+) + dTDP + CMP ⇌ cytidine + dTTP(3-)  (intracellular)
   Genes: SeAg_B2249

16. dCTP:cytidine 5'-phosphotransferase, EC 2.7.1.48
   2 H(+) + CMP + dCDP ⇌ cytidine + dCTP(3-)  (intracellular)
   Genes: SeAg_B2249

17. dUTP:cytidine 5'-phosphotransferase, EC 2.7.1.48
   2 H(+) + CMP + dUDP ⇌ cytidine + dUTP(3-)  (intracellular)
   Genes: SeAg_B2249

18. Cytidine-5'-monophosphate phosphohydrolase, EC 3.1.3.1, 3.1.3.2, 3.1.3.5
   H2O + CMP ⇌ cytidine + phosphate  (intracellular)
   Genes: SeAg_B0540 or SeAg_B2472 or SeAg_B3052 or SeAg_B4880

19. Cytidine aminohydrolase, EC 3.5.4.5
   H(+) + H2O + cytidine ⇌ NH4(+) + uridine  (intracellular)
   Genes: SeAg_B2329 or MetaCyc_GH9O_831_MONOMER

20. CTP aminohydrolase, EC 3.5.4.13
   H(+) + H2O + CTP(3-) ⇌ UTP (3-) + NH4(+)  (intracellular)
   Genes: SeAg_B2248

21. UTP:ammonia ligase (ADP-forming), EC 6.3.4.2
   2 H(+) + CTP(3-) + ADP + phosphate ⇌ UTP (3-) + NH4(+) + ATP  (intracellular)
   Genes: SeAg_B3086

22. Cytosine aminohydrolase, EC 3.5.4.1
   H(+) + H2O + cytosine ⇌ NH4(+) + uracil  (intracellular)
   Genes: SeAg_B3525 or MetaCyc_GH9O_4148_MONOMER

23. dCTP aminohydrolase, EC 3.5.4.13, 3.5.4.14
   H(+) + H2O + dCTP(3-) ⇌ NH4(+) + dUTP(3-)  (intracellular)
   Genes: SeAg_B2248 or MetaCyc_GH9O_905_MONOMER

24. dUTP:uridine 5'-phosphotransferase, EC 2.7.1.48
   2 H(+) + dUDP + UMP(2-) ⇌ uridine + dUTP(3-)  (intracellular)
   Genes: SeAg_B2249

25. 2'-Deoxyuridine 5'-triphosphate:oxydized-thioredoxin 2'-oxidoreductase, EC 1.17.4.2
   thioredoxin disulfide + H2O + dUTP(3-) ⇌ UTP (3-) + thioredoxin  (intracellular)
   Genes: SeAg_B4734

26. 2'-Deoxyuridine 5'-diphosphate:oxidized-thioredoxin 2'-oxidoreductase, EC 1.17.4.1
   thioredoxin + UDP ⇌ thioredoxin disulfide + H2O + dUDP  (intracellular)
   Genes: SeAg_B2413 or SeAg_B2414 or SeAg_B2924 or SeAg_B2925

27. ATP:dUDP phosphotransferase, EC 2.7.4.6
   H(+) + ATP + dUDP ⇌ dUTP(3-) + ADP  (intracellular)
   Genes: SeAg_B2678

28. dUTP nucleotidohydrolase, EC 3.6.1.19, 3.6.1.23
   H2O + dUTP(3-) ⇌ H(+) + diphosphate(3-) + dUMP  (intracellular)
   Genes: SeAg_B3948 or SeAg_B3266 or MetaCyc_GH9O_4619_MONOMER

29. ATP:dUMP phosphotransferase, EC 2.7.4.14, 2.7.4.22, 2.7.4.25, 2.7.4.4, 2.7.4.9, 2.7.4.-
   dUDP + ADP ⇌ dUMP + ATP  (intracellular)
   Genes: SeAg_B1986

30. ATP:deoxyuridine 5'-phosphotransferase, EC 2.7.1.21, 2.7.1.76
   H(+) + dUMP + ADP ⇌ ATP + 2'-deoxyuridine  (intracellular)
   Genes: SeAg_B1395

31. Deoxycytidine aminohydrolase, EC 3.5.4.14, 3.5.4.5
   H(+) + H2O + 2'-deoxycytidine ⇌ NH4(+) + 2'-deoxyuridine  (intracellular)
   Genes: SeAg_B2329

32. deoxyuridine:orthophosphate 2-deoxy-D-ribosyltransferase, EC 2.4.2.1, 2.4.2.2, 2.4.2.23, 2.4.2.4
   2'-deoxyuridine + phosphate ⇌ uracil + 2-deoxy-alpha-D-ribose 1-phosphate(2-)  (intracellular)
   Genes: SeAg_B4892 or SeAg_B4890

33. thymidine:phosphate deoxy-alpha-D-ribosyltransferase, EC 2.4.2.2, 2.4.2.4
   thymidine + phosphate ⇌ thymine + 2-deoxy-alpha-D-ribose 1-phosphate(2-)  (intracellular)
   Genes: SeAg_B4890 or MetaCyc_GH9O_5737_MONOMER

34. 5-Methylcytosine aminohydrolase, EC 3.5.4.1
   H(+) + H2O + 5-methylcytosine ⇌ NH4(+) + thymine  (intracellular)
   Genes: SeAg_B3525

35. 5,6-Dihydrothymine:NAD+ oxidoreductase, EC 1.3.1.1
   H(+) + NADH(2-) + thymine ⇌ 5,6-dihydrothymine + NAD(+)  (intracellular)
   Genes: MetaCyc_GH9O_827_MONOMER

36. (S)-dihydroorotate:NAD+ oxidoreductase, EC 1.3.1.14, 1.3.3.2, 1.3.99.11
   H(+) + NADH(2-) + orotate ⇌ (S)-dihydroorotate + NAD(+)  (intracellular)
   Genes: SeAg_B1016 or MetaCyc_GH9O_2498_MONOMER

37. (S)-dihydroorotate amidohydrolase, EC 3.5.2.3
   H2O + (S)-dihydroorotate ⇌ H(+) + N-carbamoyl-L-aspartate(2-)  (intracellular)
   Genes: SeAg_B2025 or SeAg_B4727 or MetaCyc_GH9O_2364_MONOMER or MetaCyc_GH9O_5584_MONOMER

38. carbamoyl-phosphate:L-aspartate carbamoyltransferase, EC 2.1.3.2
   H(+) + N-carbamoyl-L-aspartate(2-) + phosphate ⇌ carbamoyl phosphate(2-) + L-aspartate(1-)  (intracellular)
   Genes: SeAg_B4743 or SeAg_B4744 or MetaCyc_GH9O_5602_MONOMER or MetaCyc_GH9O_5603_MONOMER

39. hydrogen-carbonate:L-glutamine amido-ligase (ADP-forming, carbamate-phosphorylating), EC 6.3.5.5
   H2O + 2 ATP + L-glutamine zwitterion + bicarbonate ⇌ 2 H(+) + carbamoyl phosphate(2-) + 2 ADP + L-glutamate + phosphate  (intracellular)
   Genes: SeAg_B0073 or SeAg_B0074 or MetaCyc_GH9O_81_MONOMER or MetaCyc_GH9O_82_MONOMER

40. UTP:L-glutamine amido-ligase (ADP-forming), EC 6.3.4.2
   2 H(+) + CTP(3-) + ADP + L-glutamate + phosphate ⇌ UTP (3-) + H2O + ATP + L-glutamine zwitterion  (intracellular)
   Genes: SeAg_B3086 or MetaCyc_GH9O_3657_MONOMER

41. UTP:RNA uridylyltransferase, EC 2.7.7.48, 2.7.7.52, 2.7.7.6
   diphosphate(3-) + A 3'-phosphopolynucleotide ⇌ UTP (3-) + A 3'-phosphopolynucleotide  (intracellular)
   Genes: SeAg_B3610 or SeAg_B3958 or SeAg_B4396 or SeAg_B4397

42. CTP:RNA cytidylyltransferase (DNA-directed), EC 2.7.7.48, 2.7.7.6
   A 3'-phosphopolynucleotide + CTP(3-) ⇌ diphosphate(3-) + A 3'-phosphopolynucleotide  (intracellular)
   Genes: SeAg_B3610 or SeAg_B3958 or SeAg_B4396 or SeAg_B4397

43. Deoxycytidine triphosphate:DNA deoxynucleotidyltransferase (DNA-directed), EC 2.7.7.7
   diphosphate(3-) + DNA ⇌ dCTP(3-) + DNA  (intracellular)
   Genes: SeAg_B0272 or SeAg_B0308 or SeAg_B0528 or SeAg_B0689 or SeAg_B1248 or SeAg_B1985 or SeAg_B4065 or SeAg_B4231 or SeAg_B4762 or SeAg_B4878

44. dCTP:uridine 5'-phosphotransferase, EC 2.7.1.48
   2 H(+) + dCDP + UMP(2-) ⇌ uridine + dCTP(3-)  (intracellular)
   Genes: SeAg_B2249

45. 2'-Deoxyuridine 5'-triphosphate:oxydized-thioredoxin 2'-oxidoreductase, EC 1.17.4.2
   thioredoxin + CTP(3-) ⇌ thioredoxin disulfide + H2O + dCTP(3-)  (intracellular)
   Genes: SeAg_B4734

46. ATP:dCDP phosphotransferase, EC 2.7.4.6
   H(+) + ATP + dCDP ⇌ dCTP(3-) + ADP  (intracellular)
   Genes: SeAg_B2678

47. NADPH:oxidized-thioredoxin oxidoreductase, EC 1.6.4.5, 1.8.1.9
   H(+) + thioredoxin disulfide + NADPH ⇌ thioredoxin + NADP(+)  (intracellular)
   Genes: SeAg_B0963 or MetaCyc_GH9O_2561_MONOMER

48. 3-hydroxypropionate:NADP+ oxidoreductase, EC 1.1.1.-, 1.1.1.298
   H(+) + 3-oxopropanoate + NADPH ⇌ NADP(+) + 3-hydroxypropanoate  (intracellular)
   Genes: SeAg_B1660

49. 2'-Deoxycytidine diphosphate:oxidized-thioredoxin 2'-oxidoreductase, EC 1.17.4.1
   thioredoxin + CDP ⇌ thioredoxin disulfide + H2O + dCDP  (intracellular)
   Genes: SeAg_B2413 or SeAg_B2414 or SeAg_B2924 or SeAg_B2925 or MetaCyc_GH9O_705_MONOMER or MetaCyc_GH9O_706_MONOMER or MetaCyc_GH9O_3479_MONOMER or MetaCyc_GH9O_3480_MONOMER

50. ATP:dCMP phosphotransferase, EC 2.7.4.14, 2.7.4.25, 2.7.4.-
   dCDP + ADP ⇌ dCMP(2-) + ATP  (intracellular)
   Genes: SeAg_B0986 or MetaCyc_GH9O_2533_MONOMER

51. 2'-Deoxycytidine 5'-monophosphate phosphohydrolase, EC 3.1.3.-, 3.1.3.5
   H2O + dCMP(2-) ⇌ 2'-deoxycytidine + phosphate  (intracellular)
   Genes: SeAg_B0540 or SeAg_B2472 or SeAg_B3052 or SeAg_B4880

52. dCDP nucleotidohydrolase, EC 3.6.1.12, 3.6.1.15, 3.6.1.19, 3.6.1.6, 3.6.1.9
   H2O + dCDP ⇌ H(+) + dCMP(2-) + phosphate  (intracellular)
   Genes: SeAg_B0986

53. dATP:uridine 5'-phosphotransferase, EC 2.7.1.48
   H(+) + dADP + UMP(2-) ⇌ dATP + uridine  (intracellular)
   Genes: SeAg_B2249

54. dGTP:uridine 5'-phosphotransferase, EC 2.7.1.48
   2 H(+) + dGDP + UMP(2-) ⇌ uridine + dGTP(3-)  (intracellular)
   Genes: SeAg_B2249

55. dTTP:uridine 5'-phosphotransferase, EC 2.7.1.48
   2 H(+) + dTDP + UMP(2-) ⇌ uridine + dTTP(3-)  (intracellular)
   Genes: SeAg_B2249

56. deoxythymidine triphosphate:DNA deoxynucleotidyltransferase (DNA-directed), EC 2.7.7.7
   diphosphate(3-) + DNA ⇌ dTTP(3-) + DNA  (intracellular)
   Genes: SeAg_B0272 or SeAg_B0308 or SeAg_B0528 or SeAg_B0689 or SeAg_B1248 or SeAg_B1985 or SeAg_B4065 or SeAg_B4231 or SeAg_B4762 or SeAg_B4878

57. ATP:dTDP phosphotransferase, EC 2.7.4.6
   H(+) + dTDP + ATP ⇌ dTTP(3-) + ADP  (intracellular)
   Genes: SeAg_B2678

58. Uridine 5'-monophosphate phosphohydrolase, EC 3.1.3.1, 3.1.3.2, 3.1.3.25, 3.1.3.31, 3.1.3.5, 3.1.4.16
   H2O + UMP(2-) ⇌ uridine + phosphate  (intracellular)
   Genes: SeAg_B0540 or SeAg_B2472 or SeAg_B3052 or SeAg_B4880

59. Uridine:phosphate alpha-D-ribosyltransferase, EC 2.4.2.2, 2.4.2.3
   uridine + phosphate ⇌ uracil + alpha-D-ribose 1-phosphate(2-)  (intracellular)
   Genes: SeAg_B4137 or SeAg_B4199 or MetaCyc_GH9O_4914_MONOMER

60. 5,6-Dihydrouracil:NAD+ oxidoreductase, EC 1.3.1.1
   H(+) + NADH(2-) + uracil ⇌ 5,6-dihydrouracil + NAD(+)  (intracellular)
   Genes: MetaCyc_GH9O_827_MONOMER

61. Uridine triphosphate pyrophosphohydrolase, EC 3.1.3.31, 3.1.4.1, 3.6.1.19, 3.6.1.23, 3.6.1.8, 3.6.1.9
   H(+) + diphosphate(3-) + UMP(2-) ⇌ UTP (3-) + H2O  (intracellular)
   Genes: SeAg_B3087 or SeAg_B3266

62. ATP:UDP phosphotransferase, EC 2.7.4.6
   H(+) + UDP + ATP ⇌ UTP (3-) + ADP  (intracellular)
   Genes: SeAg_B2678

63. UTP phosphohydrolase, EC 3.1.3.31, 3.1.3.8, 3.6.1.15, 3.6.1.28, 3.6.1.3, 3.6.1.39, 3.6.1.5, 3.6.1.6, 3.6.1.9, 3.6.3.44, 3.6.4.1, 3.6.4.12, 3.6.4.13, 3.6.4.2, 3.6.4.8, 3.6.4.9
   H(+) + H(+) + UDP + phosphate ⇌ UTP (3-) + H2O  (intracellular)

64. CTP diphosphohydrolase (diphosphate-forming), EC 3.6.1.-, 3.6.1.19, 3.6.1.8
   H2O + CTP(3-) ⇌ H(+) + diphosphate(3-) + CMP  (intracellular)
   Genes: SeAg_B3087 or MetaCyc_GH9O_2040_MONOMER

65. (S)-dihydroorotate:fumarate oxidoreductase, EC 1.3.98.1
   orotate + succinate(2-) ⇌ (S)-dihydroorotate + fumarate(2-)  (intracellular)
   Genes: SeAg_B1016 or MetaCyc_GH9O_2498_MONOMER

66. (S)-dihydroorotate:quinone oxidoreductase, EC 1.3.5.2
   orotate + a quinol ⇌ a quinone + (S)-dihydroorotate  (intracellular)
   Genes: SeAg_B1016

67. 5,10-Methylenetetrahydrofolate:dUMP C-methyltransferase, EC 2.1.1.45
   (6R)-5,10-methylenetetrahydrofolate + dUMP ⇌ dTMP + dihydrofolate(2-)  (intracellular)
   Genes: SeAg_B3148 or MetaCyc_GH9O_3723_MONOMER

68. ATP:dTMP phosphotransferase, EC 2.7.4.12, 2.7.4.9
   dTDP + ADP ⇌ dTMP + ATP  (intracellular)
   Genes: SeAg_B1986 or MetaCyc_GH9O_2320_MONOMER

69. Thymidylate 5'-phosphohydrolase, EC 3.1.3.35, 3.1.3.5
   H2O + dTMP ⇌ thymidine + phosphate  (intracellular)
   Genes: SeAg_B0540 or SeAg_B2472 or SeAg_B3052 or SeAg_B4880

70. ATP:thymidine 5'-phosphotransferase, EC 2.7.1.21
   H(+) + dTMP + ADP ⇌ ATP + thymidine  (intracellular)
   Genes: SeAg_B1395

71. UDP-glucose glucophosphohydrolase, EC 3.6.1.45, 3.6.1.8, 3.6.1.9
   H2O + UDP-D-glucose(2-) ⇌ 2 H(+) + UMP(2-) + alpha-D-glucose 1-phosphate(2-)  (intracellular)
   Genes: SeAg_B3087

72. UDP phosphohydrolase, EC 3.1.3.31, 3.6.1.15, 3.6.1.22, 3.6.1.42, 3.6.1.5, 3.6.1.6, 3.6.1.9, 3.6.4.9
   UDP + H2O ⇌ H(+) + UMP(2-) + phosphate  (intracellular)

73. 2',3'-Cyclic UMP 3'-nucleotidohydrolase, EC 3.1.4.16
   H2O + 2',3'-cyclic UMP ⇌ H(+) + 3'-UMP  (intracellular)
   Genes: SeAg_B4681

74. 2',3'-Cyclic CMP 3'-nucleotidohydrolase, EC 3.1.4.16
   H2O + 2',3'-cyclic CMP ⇌ H(+) + 3'-CMP  (intracellular)
   Genes: SeAg_B4681

75. ATP:CDP phosphotransferase, EC 2.7.4.3, 2.7.4.6
   H(+) + CDP + ATP ⇌ CTP(3-) + ADP  (intracellular)
   Genes: SeAg_B2678

76. CTP phosphohydrolase, EC 3.1.3.2, 3.1.3.8, 3.1.4.16, 3.1.4.37, 3.6.1.15, 3.6.1.28, 3.6.1.3, 3.6.1.5, 3.6.1.6, 3.6.1.9, 3.6.3.44, 3.6.4.1, 3.6.4.12, 3.6.4.13, 3.6.4.2, 3.6.4.8, 3.6.4.9
   H2O + CTP(3-) ⇌ H(+) + CDP + phosphate  (intracellular)

77. ATP:CMP phosphotransferase, EC 2.7.4.14, 2.7.4.25, 2.7.4.3
   CDP + ADP ⇌ ATP + CMP  (intracellular)
   Genes: SeAg_B0986 or MetaCyc_GH9O_2533_MONOMER

78. CDP phosphohydrolase, EC 3.1.3.2, 3.1.3.31, 3.1.4.16, 3.1.4.37, 3.6.1.15, 3.6.1.5, 3.6.1.6, 3.6.1.9, 3.6.4.9
   H2O + CDP ⇌ H(+) + CMP + phosphate  (intracellular)

Genes: SeAg_B2413, SeAg_B2414, SeAg_B2924, SeAg_B2925, SeAg_B0258, SeAg_B0986, MetaCyc_GH9O_279_MONOMER, MetaCyc_GH9O_2533_MONOMER, SeAg_B0073, SeAg_B0074, MetaCyc_GH9O_81_MONOMER, MetaCyc_GH9O_82_MONOMER, SeAg_B4743, SeAg_B4744, MetaCyc_GH9O_5602_MONOMER, MetaCyc_GH9O_5603_MONOMER, SeAg_B2025, SeAg_B4727, MetaCyc_GH9O_2364_MONOMER, MetaCyc_GH9O_5584_MONOMER, SeAg_B1016, MetaCyc_GH9O_2498_MONOMER, SeAg_B3950, MetaCyc_GH9O_4621_MONOMER, SeAg_B3610, SeAg_B3958, SeAg_B4396, SeAg_B4397, SeAg_B2678, SeAg_B2248, SeAg_B3086, MetaCyc_GH9O_3657_MONOMER, SeAg_B2645, MetaCyc_GH9O_446_MONOMER, SeAg_B2249, MetaCyc_GH9O_904_MONOMER, SeAg_B0540, SeAg_B2472, SeAg_B3052, SeAg_B4880, SeAg_B4137, SeAg_B4199, MetaCyc_GH9O_4914_MONOMER, SeAg_B2329, MetaCyc_GH9O_831_MONOMER, SeAg_B3525, MetaCyc_GH9O_4148_MONOMER, SeAg_B0963, MetaCyc_GH9O_2561_MONOMER, SeAg_B4734, MetaCyc_GH9O_705_MONOMER, MetaCyc_GH9O_706_MONOMER, MetaCyc_GH9O_3479_MONOMER, MetaCyc_GH9O_3480_MONOMER, MetaCyc_GH9O_905_MONOMER, SeAg_B0272, SeAg_B0308, SeAg_B0528, SeAg_B0689, SeAg_B1248, SeAg_B1985, SeAg_B4065, SeAg_B4231, SeAg_B4762, SeAg_B4878, SeAg_B3948, SeAg_B3266, MetaCyc_GH9O_4619_MONOMER, SeAg_B1986, SeAg_B1395, SeAg_B4892, SeAg_B4890, SeAg_B3148, MetaCyc_GH9O_3723_MONOMER, MetaCyc_GH9O_2320_MONOMER, MetaCyc_GH9O_5737_MONOMER, SeAg_B1442, MetaCyc_GH9O_1541_MONOMER, SeAg_B3087, SeAg_B4681, MetaCyc_GH9O_2040_MONOMER, SeAg_B1660, MetaCyc_GH9O_827_MONOMER